# D-Amino acid metabolism - Bifidobacterium longum subsp. infantis ATCC 15697 (Tokyo)
KEGG pathway blon00470
Organism: Bifidobacterium longum subsp. infantis ATCC 15697 (Tokyo) (Prokaryotes > Bacteria > Actinomycetota > Bifidobacterium)
Genes are placed on KEGG's reference pathway by orthology. The organism may not use every step.
Class: Metabolism > Metabolism of other amino acids

Reactions:
- L-Alanine <=> D-Alanine (R00401, EC 5.1.1.1). Catalysed by alanine racemase: BLIJ_2071.
- D-Alanine => D-Alanyl-D-alanine. ATP + 2 D-Alanine <=> ADP + Orthophosphate + D-Alanyl-D-alanine (R01150, EC 6.3.2.4). Catalysed by D-alanine-D-alanine ligase: BLIJ_0326.
- D-Glutamate => UDP-N-acetylmuramoyl-L-alanyl-D-glutamate. ATP + UDP-N-acetylmuramoyl-L-alanine + D-Glutamate <=> ADP + Orthophosphate + UDP-N-acetylmuramoyl-L-alanyl-D-glutamate (R02783, EC 6.3.2.9). Catalysed by UDP-N-acetylmuramoylalanine--D-glutamate ligase: BLIJ_0871.
- L-Glutamate <=> D-Glutamate (R00260, EC 5.1.1.3). Catalysed by glutamate racemase: BLIJ_0783.
- LL-2,6-Diaminoheptanedioate <=> meso-2,6-Diaminoheptanedioate (R02735, EC 5.1.1.7). Catalysed by diaminopimelate epimerase: BLIJ_0784.
- meso-2,6-Diaminoheptanedioate => L-Lysine. meso-2,6-Diaminoheptanedioate <=> L-Lysine + CO2 (R00451, EC 4.1.1.20). Catalysed by diaminopimelate decarboxylase: BLIJ_2392.
